AGORA 1.03 Bacteroides fragilis 3_1_12: Reactions with no subsystem
Organism: Bacteroides fragilis 3_1_12
11 reactions and 24 genes.

- ADP [cytosol] + 4 H+ [extracellular space] + phosphate [cytosol] → ATP [cytosol] + H2O [cytosol] + 3 H+ [cytosol]. ATP synthase (four protons for one ATP), encoded by 457424.5.peg.1179 and 457424.5.peg.1180 and 457424.5.peg.1182 and 457424.5.peg.1183 and 457424.5.peg.1184 and 457424.5.peg.1185 and 457424.5.peg.1186 and 457424.5.peg.1187.
- 2 H+ [cytosol] + 0.5 O2 [cytosol] + Ubiquinol-8 [cytosol] → H2O [cytosol] + 2 H+ [extracellular space] + Ubiquinone-8 [cytosol]. cytochrome oxidase bd (ubiquinol-8: 2 protons), encoded by 457424.5.peg.4581 or (457424.5.peg.536 and 457424.5.peg.537).
- Reduced ferredoxin → Oxidized ferredoxin + Hydrogen in the cytosol. hydrogen:ferredoxin oxidoreductase, no gene assigned.
- Hydrogen [cytosol] + 2 H+ [cytosol] + Ubiquinone-8 [cytosol] → 2 H+ [extracellular space] + Ubiquinol-8 [cytosol]. hydrogenase (ubiquinone-8: 2 protons), encoded by 457424.5.peg.536.
- H+ + NADH + Ubiquinone-8 → NAD+ + Ubiquinol-8 in the cytosol. NADH dehydrogenase (ubiquinone-8 ), encoded by 457424.5.peg.2404 or 457424.5.peg.268.
- 4.5 H+ [cytosol] + NADH [cytosol] + Ubiquinone-8 [cytosol] → 3.5 H+ [extracellular space] + NAD+ [cytosol] + Ubiquinol-8 [cytosol]. NADH dehydrogenase (ubiquinone-8 & 3.5 protons) (EC 1.6.5.3), encoded by 457424.5.peg.1765 and 457424.5.peg.1766 and 457424.5.peg.1767 and 457424.5.peg.1768 and 457424.5.peg.1769 and 457424.5.peg.1770 and 457424.5.peg.1771 and 457424.5.peg.1772 and 457424.5.peg.1773 and 457424.5.peg.1774.
- 2-Demethylmenaquinone 8 + H+ + NADH → 2-Demethylmenaquinol 8 + NAD+ in the cytosol. NADH dehydrogenase (demethylmenaquinone-8 & 0 protons), encoded by 457424.5.peg.2404 or 457424.5.peg.268.
- 6 Ferricytochrome c + 2 H2O + Ammonium ⇌ 6 Ferrocytochrome C + 8 H+ + Nitrite in the cytosol. Cytochrome c nitrite reductase, encoded by 457424.5.peg.2550.
- 0.0078094 acyl carrier protein + 0.029088 Peptidoglycan polymer (n subunits) + 0.50006 L-alanine + 0.0078094 S-Adenosyl-L-methionine + 0.28827 L-argininium(1+) + 0.23468 L-asparagine + 0.23468 L-aspartate(1-) + 40.1701 ATP + 0.0078094 calcium(2+) + 0.0078094 Chloride + 0.0078094 CoA + 0.0078094 Co2+ + 0.029088 core oligosaccharide lipid A + 0.12988 CTP + 0.0078094 Cu2+ + 0.08898 L-cysteine + 0.011747 dATP + 0.011747 dCTP + 0.011747 dGTP + DNA replication + 0.011747 dTTP + 0.0078094 FAD + 0.0078094 Fe2+ + 0.0078094 Fe3+ + 0.25601 L-glutamine + 0.25601 L-glutamate(1-) + 0.5958 Glycine + 0.2091 GTP + 34.7965 H2O + 0.092623 L-histidine + 0.28255 L-isoleucine + 0.0078094 potassium + 0.43866 L-leucine + 0.33355 L-lysinium(1+) + 0.14934 L-methionine + 0.0078094 magnesium + 0.0078094 Mn2+ + 0.0078094 NAD+ + 0.0078094 NADP+ + 0.18056 L-phenylalanine + 0.21543 L-proline + Protein biosynthesis + 0.0078094 Pyridoxal 5-phosphate + 0.0078094 Riboflavin + RNA transcription + 0.2097 L-serine + 0.0078094 sulfate + 0.24665 L-threonine + 0.055157 L-tryptophan + 0.13425 L-tyrosine + 0.029088 Undecaprenyl diphosphate + 0.14027 UTP + 0.4116 L-valine + 0.0078094 Zinc → 0.029088 Peptidoglycan polymer (n-1 subunits) + 40 ADP + 0.0078094 apoprotein + Produced biomass + 40 H+ + 39.9922 phosphate + 0.6024 Diphosphate in the cytosol. biomass536, no gene assigned.
- 2 H+ [cytosol] + Menaquinol 8 [cytosol] + 0.5 O2 [cytosol] → H2O [cytosol] + 2 H+ [extracellular space] + Menaquinone 8 [cytosol]. cytochrome oxidase bd (menaquinol-8: 2 protons), encoded by 457424.5.peg.4581 or (457424.5.peg.536 and 457424.5.peg.537).
- H+ + Menaquinone 8 + NADH → Menaquinol 8 + NAD+ in the cytosol. NADH dehydrogenase (menaquinone-8 & 0 protons), encoded by 457424.5.peg.2404 or 457424.5.peg.268.